One subsystem of AGORA2 Acinetobacter baumannii AB TG2018, a genome-scale metabolic model of Acinetobacter baumannii AB TG2018, version 2.01: 18 reactions and 25 genes.

1. 3-deoxy-D-arabino-heptulosonate 7-phosphate synthetase, EC 4.1.2.15
   D-Erythrose 4-phosphate + H2O + Phosphoenolpyruvate => 2-Dehydro-3-deoxy-D-arabino-heptonate 7-phosphate + phosphate  (cytosol)
   Genes: (B771_RS0109415 or B771_RS0117480) and unknown genes

2. 3-dehydroquinate synthase, EC 4.2.3.4
   2-Dehydro-3-deoxy-D-arabino-heptonate 7-phosphate => 3-Dehydroquinate + phosphate  (cytosol)
   Genes: B771_RS0119245

3. 3-dehydroquinate dehydratase, irreversible, EC 4.2.1.10
   3-Dehydroquinate => 3-Dehydroshikimate + H2O  (cytosol)
   Genes: B771_RS0109535 or B771_RS0100535

4. 3-Dehydroshikimate hydro-lyase, EC 4.2.1.118
   3-Dehydroshikimate => Protocatechuate + H2O  (cytosol)
   Genes: B771_RS0109540

5. shikimate dehydrogenase, EC 1.1.1.25
   3-Dehydroshikimate + H+ + NADPH <=> NADP+ + Shikimate  (cytosol)
   Genes: B771_RS0109020

6. shikimate kinase, EC 2.7.1.71
   ATP + Shikimate => ADP + H+ + Shikimate 5-phosphate  (cytosol)
   Genes: 1221274.3.3694_1.peg

7. 3-phosphoshikimate 1-carboxyvinyltransferase, EC 2.5.1.19
   Phosphoenolpyruvate + Shikimate 5-phosphate <=> 5-O-(1-Carboxyvinyl)-3-phosphoshikimate + phosphate  (cytosol)
   Genes: 1221274.3.920_23.peg

8. chorismate synthase, EC 4.2.3.5
   5-O-(1-Carboxyvinyl)-3-phosphoshikimate => chorismate + phosphate  (cytosol)
   Genes: 1221274.3.2345.peg

9. chorismate mutase, EC 5.4.99.5
   chorismate => Prephenate  (cytosol)
   Genes: 1221274.3.921_10_13.peg

10. L-arogenate:2-oxoglutarate aminotransferase, EC 2.6.1.57
   L-Arogenate + Oxaloacetate <=> L-aspartate + Prephenate  (cytosol)
   Genes: 1221274.3.116_21.peg or 1221274.3.1370_21.peg or 1221274.3.1386_21.peg or 1221274.3.1496_21.peg or 1221274.3.2480_20.peg or 1221274.3.3390_16.peg or 1221274.3.3452_21.peg or 1221274.3.3453_21.peg or 1221274.3.3518_21.peg or 1221274.3.940_21.peg

11. prephenate dehydratase, EC 4.2.1.51
   H+ + Prephenate => CO2 + H2O + keto-phenylpyruvate  (cytosol)
   Genes: 1221274.3.921_10_13.peg

12. Phenylalanine Transaminase, EC 2.6.1.1, 2.6.1.42, 2.6.1.5, 2.6.1.57, 2.6.1.58, 2.6.1.9
   2-Oxoglutarate + L-phenylalanine <=> L-glutamate + keto-phenylpyruvate  (cytosol)
   Genes: 1221274.3.116_21.peg or 1221274.3.1370_21.peg or 1221274.3.1386_21.peg or 1221274.3.1496_21.peg or 1221274.3.2480_20.peg or 1221274.3.3390_16.peg or 1221274.3.3452_21.peg or 1221274.3.3453_21.peg or 1221274.3.3518_21.peg or 1221274.3.940_21.peg

13. Phenylpyruvate:Oxygen Oxidoreductase (Hydroxylating, Decarboxylating), EC 1.13.11.27
   O2 + keto-phenylpyruvate => 2-Hydroxyphenylacetate + CO2  (cytosol)
   Genes: B771_RS0118125

14. Quinate:pyrroloquinoline-quinone 5-oxidoreductase, EC 1.1.99.25
   Pyrroloquinoline-quinone + Quinate => 3-Dehydroquinate + Reduced pyrroloquinoline-quinone  (cytosol)
   Genes: B771_RS0109550

15. Phenylacetaldehyde:NAD+ Oxidoreductase Phenylalanine Metabolism Styrene Degradation, EC 1.2.1.5
   H2O + NAD+ + phenylacetaldehyde => 2 H+ + NADH + phenylacetate  (cytosol)
   Genes: B771_RS0109685

16. Phenylacetate Coenzyme A Ligase, EC 6.2.1.30
   ATP + CoA + phenylacetate => AMP + phenylacetyl-CoA(4-) + Diphosphate  (cytosol)
   Genes: B771_RS0102210

17. predicted multicomponent oxygenase/reductase subunit for phenylacetic acid degradation, EC 1.14.13.149
   H2O + O2 + phenylacetyl-CoA(4-) => cis-dihydrodiol derivative of phenylacetyl-CoA  (cytosol)

18. Beta-ketoadipyl-CoA thiolase, EC 2.3.1.16
   CoA + cis-dihydrodiol derivative of phenylacetyl-CoA + H2O => Acetyl-CoA + 3-hydroxyadipyl-CoA  (cytosol)

Subsystem: Phenylalanine metabolism